Pathway: Metabolic pathways - Chryseobacterium gambrini (part 1 of 4)
KEGG pathway cgam01100
Organism: Chryseobacterium gambrini (Prokaryotes > Bacteria > Bacteroidota > Chryseobacterium)
Derived from the reference map by orthology, which does not show that the pathway is active here.
Only part of this genome's gene assignments is listed here.
Class: Pathway map

## Fatty acid biosynthesis, elongation (module M00083, complete in this genome)
Step 1: Acetyl-[acyl-carrier protein] + Malonyl-[acyl-carrier protein] <=> Acetoacetyl-[acp]. Acetyl-[acyl-carrier protein] + Malonyl-[acyl-carrier protein] <=> Acetoacetyl-[acp] + CO2 + Acyl-carrier protein (R04355, EC 2.3.1.41). Catalysed by 3-oxoacyl-[acyl-carrier-protein] synthase I: PFY09_11355.
Step 2: Acetoacetyl-[acp] <=> (3R)-3-Hydroxybutanoyl-[acyl-carrier protein]. (3R)-3-Hydroxybutanoyl-[acyl-carrier protein] + NADP+ <=> Acetoacetyl-[acp] + NADPH + H+ (R04533, EC 1.1.1.100). Catalysed by 3-oxoacyl-[acyl-carrier protein] reductase: fabG (PFY09_11360), fabG (PFY09_12835).
Step 3: (3R)-3-Hydroxybutanoyl-[acyl-carrier protein] <=> But-2-enoyl-[acyl-carrier protein]. Reaction R04428.
Step 4: But-2-enoyl-[acyl-carrier protein] <=> Butyryl-[acp]. Reaction R04429 or R04430.
Step 5: Butyryl-[acp] + Malonyl-[acyl-carrier protein] <=> 3-Oxohexanoyl-[acp]. Butyryl-[acp] + Malonyl-[acyl-carrier protein] <=> 3-Oxohexanoyl-[acp] + CO2 + Acyl-carrier protein (R04952, EC 2.3.1.41). Catalysed by 3-oxoacyl-[acyl-carrier-protein] synthase I: PFY09_11355.
Step 6: 3-Oxohexanoyl-[acp] <=> (3R)-3-Hydroxyhexanoyl-[acyl-carrier protein]. (3R)-3-Hydroxyhexanoyl-[acyl-carrier protein] + NADP+ <=> 3-Oxohexanoyl-[acp] + NADPH + H+ (R04953, EC 1.1.1.100). Catalysed by 3-oxoacyl-[acyl-carrier protein] reductase: fabG.
Step 7: (3R)-3-Hydroxyhexanoyl-[acyl-carrier protein] <=> trans-Hex-2-enoyl-[acp]. Reaction R04954.
Step 8: trans-Hex-2-enoyl-[acp] <=> Hexanoyl-[acp]. Reaction R04955 or R04956.
Step 9: Hexanoyl-[acp] + Malonyl-[acyl-carrier protein] <=> 3-Oxooctanoyl-[acp]. Hexanoyl-[acp] + Malonyl-[acyl-carrier protein] <=> 3-Oxooctanoyl-[acp] + CO2 + Acyl-carrier protein (R04957, EC 2.3.1.41). Catalysed by 3-oxoacyl-[acyl-carrier-protein] synthase I: PFY09_11355.
Step 10: 3-Oxooctanoyl-[acp] <=> (3R)-3-Hydroxyoctanoyl-[acyl-carrier protein]. (3R)-3-Hydroxyoctanoyl-[acyl-carrier protein] + NADP+ <=> 3-Oxooctanoyl-[acp] + NADPH + H+ (R04536, EC 1.1.1.100). Catalysed by 3-oxoacyl-[acyl-carrier protein] reductase: fabG.
Step 11: (3R)-3-Hydroxyoctanoyl-[acyl-carrier protein] <=> trans-Oct-2-enoyl-[acp]. Reaction R04537.
Step 12: trans-Oct-2-enoyl-[acp] <=> Octanoyl-[acp]. Reaction R04958 or R04959.
Step 13: Octanoyl-[acp] + Malonyl-[acyl-carrier protein] <=> 3-Oxodecanoyl-[acp]. Octanoyl-[acp] + Malonyl-[acyl-carrier protein] <=> 3-Oxodecanoyl-[acp] + CO2 + Acyl-carrier protein (R04960, EC 2.3.1.41). Catalysed by 3-oxoacyl-[acyl-carrier-protein] synthase I: PFY09_11355.
Step 14: 3-Oxodecanoyl-[acp] <=> (3R)-3-Hydroxydecanoyl-[acyl-carrier protein]. (3R)-3-Hydroxydecanoyl-[acyl-carrier protein] + NADP+ <=> 3-Oxodecanoyl-[acp] + NADPH (R04534, EC 1.1.1.100). Catalysed by 3-oxoacyl-[acyl-carrier protein] reductase: fabG.
Step 15: (3R)-3-Hydroxydecanoyl-[acyl-carrier protein] <=> trans-Dec-2-enoyl-[acp]. Reaction R04535.
Step 16: trans-Dec-2-enoyl-[acp] <=> Decanoyl-[acp]. Reaction R04961 or R04962.
Step 17: Decanoyl-[acp] + Malonyl-[acyl-carrier protein] <=> 3-Oxododecanoyl-[acp]. Decanoyl-[acp] + Malonyl-[acyl-carrier protein] <=> 3-Oxododecanoyl-[acp] + CO2 + Acyl-carrier protein (R04963, EC 2.3.1.41). Catalysed by 3-oxoacyl-[acyl-carrier-protein] synthase I: PFY09_11355.
Step 18: 3-Oxododecanoyl-[acp] <=> (3R)-3-Hydroxydodecanoyl-[acyl-carrier protein]. (3R)-3-Hydroxydodecanoyl-[acyl-carrier protein] + NADP+ <=> 3-Oxododecanoyl-[acp] + NADPH + H+ (R04964, EC 1.1.1.100). Catalysed by 3-oxoacyl-[acyl-carrier protein] reductase: fabG.
Step 19: (3R)-3-Hydroxydodecanoyl-[acyl-carrier protein] <=> trans-Dodec-2-enoyl-[acp]. Reaction R04965.
Step 20: trans-Dodec-2-enoyl-[acp] <=> Dodecanoyl-[acyl-carrier protein]. Reaction R04724 or R04725.
Step 21: Dodecanoyl-[acyl-carrier protein] + Malonyl-[acyl-carrier protein] <=> 3-Oxotetradecanoyl-[acp]. Dodecanoyl-[acyl-carrier protein] + Malonyl-[acyl-carrier protein] <=> 3-Oxotetradecanoyl-[acp] + CO2 + Acyl-carrier protein (R04726, EC 2.3.1.41). Catalysed by 3-oxoacyl-[acyl-carrier-protein] synthase I: PFY09_11355.
Step 22: 3-Oxotetradecanoyl-[acp] <=> (3R)-3-Hydroxytetradecanoyl-[acyl-carrier protein]. (3R)-3-Hydroxytetradecanoyl-[acyl-carrier protein] + NADP+ <=> 3-Oxotetradecanoyl-[acp] + NADPH + H+ (R04566, EC 1.1.1.100). Catalysed by 3-oxoacyl-[acyl-carrier protein] reductase: fabG.
Step 23: (3R)-3-Hydroxytetradecanoyl-[acyl-carrier protein] <=> trans-Tetradec-2-enoyl-[acp]. Reaction R04568.
Step 24: trans-Tetradec-2-enoyl-[acp] <=> Tetradecanoyl-[acp]. Reaction R04966 or R04967.
Step 25: Tetradecanoyl-[acp] + Malonyl-[acyl-carrier protein] <=> 3-Oxohexadecanoyl-[acp]. Tetradecanoyl-[acp] + Malonyl-[acyl-carrier protein] <=> 3-Oxohexadecanoyl-[acp] + CO2 + Acyl-carrier protein (R04968, EC 2.3.1.41). Catalysed by 3-oxoacyl-[acyl-carrier-protein] synthase I: PFY09_11355.
Step 26: 3-Oxohexadecanoyl-[acp] <=> (3R)-3-Hydroxypalmitoyl-[acyl-carrier protein]. (3R)-3-Hydroxypalmitoyl-[acyl-carrier protein] + NADP+ <=> 3-Oxohexadecanoyl-[acp] + NADPH + H+ (R04543, EC 1.1.1.100). Catalysed by 3-oxoacyl-[acyl-carrier protein] reductase: fabG.
Step 27: (3R)-3-Hydroxypalmitoyl-[acyl-carrier protein] <=> trans-Hexadec-2-enoyl-[acp]. Reaction R04544.
Step 28: trans-Hexadec-2-enoyl-[acp] <=> Hexadecanoyl-[acp]. Reaction R04969 or R04970.

## Valine/isoleucine biosynthesis, pyruvate => valine / 2-oxobutanoate => isoleucine (module M00019, complete in this genome)
Step 1: Pyruvate <=> (S)-2-Acetolactate. (S)-2-Acetolactate + CO2 <=> 2 Pyruvate (R00226, EC 2.2.1.6). Catalysed by acetolactate synthase I/II/III large subunit: ilvB (PFY09_00130); acetolactate synthase I/III small subunit: ilvN (PFY09_00135).
Step 2: (S)-2-Acetolactate <=> 3-Hydroxy-3-methyl-2-oxobutanoic acid (R05071, EC 1.1.1.86). Catalysed by ketol-acid reductoisomerase: ilvC (PFY09_00140).
Step 3: 3-Hydroxy-3-methyl-2-oxobutanoic acid => (R)-2,3-Dihydroxy-3-methylbutanoate. (R)-2,3-Dihydroxy-3-methylbutanoate + NADP+ <=> 3-Hydroxy-3-methyl-2-oxobutanoic acid + NADPH + H+ (R04440, EC 1.1.1.86). Catalysed by ketol-acid reductoisomerase: ilvC.
  Alternative to steps 2-3: (S)-2-Acetolactate => (R)-2,3-Dihydroxy-3-methylbutanoate. (R)-2,3-Dihydroxy-3-methylbutanoate + NADP+ <=> (S)-2-Acetolactate + NADPH + H+ (R04439, EC 1.1.1.86). Catalysed by ketol-acid reductoisomerase: ilvC.
Step 4: (R)-2,3-Dihydroxy-3-methylbutanoate <=> 3-Methyl-2-oxobutanoic acid. (R)-2,3-Dihydroxy-3-methylbutanoate <=> 3-Methyl-2-oxobutanoic acid + H2O (R04441, EC 4.2.1.9). Catalysed by dihydroxy-acid dehydratase: ilvD (PFY09_00125).
Step 5: 3-Methyl-2-oxobutanoic acid <=> L-Valine. L-Valine + 2-Oxoglutarate <=> 3-Methyl-2-oxobutanoic acid + L-Glutamate (R01214, EC 2.6.1.42). Catalysed by branched-chain amino acid aminotransferase: PFY09_00120, PFY09_01410.
Step 6: New starting compound: 2-Oxobutanoate <=> (S)-2-Aceto-2-hydroxybutanoate. Pyruvate + 2-Oxobutanoate <=> (S)-2-Aceto-2-hydroxybutanoate + CO2 (R08648, EC 2.2.1.6). Catalysed by acetolactate synthase I/II/III large subunit: ilvB; acetolactate synthase I/III small subunit: ilvN.
Step 7: (S)-2-Aceto-2-hydroxybutanoate <=> (R)-3-Hydroxy-3-methyl-2-oxopentanoate (R05069, EC 1.1.1.86). Catalysed by ketol-acid reductoisomerase: ilvC.
Step 8: (R)-3-Hydroxy-3-methyl-2-oxopentanoate => (R)-2,3-Dihydroxy-3-methylpentanoate. (R)-2,3-Dihydroxy-3-methylpentanoate + NADP+ <=> (R)-3-Hydroxy-3-methyl-2-oxopentanoate + NADPH + H+ (R05068, EC 1.1.1.86). Catalysed by ketol-acid reductoisomerase: ilvC.
Step 9: (R)-2,3-Dihydroxy-3-methylpentanoate <=> (S)-3-Methyl-2-oxopentanoic acid. (R)-2,3-Dihydroxy-3-methylpentanoate <=> (S)-3-Methyl-2-oxopentanoic acid + H2O (R05070, EC 4.2.1.9). Catalysed by dihydroxy-acid dehydratase: ilvD.
Step 10: (S)-3-Methyl-2-oxopentanoic acid <=> L-Isoleucine. L-Isoleucine + 2-Oxoglutarate <=> (S)-3-Methyl-2-oxopentanoic acid + L-Glutamate (R02199, EC 2.6.1.42). Catalysed by branched-chain amino acid aminotransferase: PFY09_00120, PFY09_01410.

## Histidine biosynthesis, PRPP => histidine (module M00026, complete in this genome)
Step 1: 5-Phospho-alpha-D-ribose 1-diphosphate <=> 1-(5-Phospho-D-ribosyl)-ATP. 1-(5-Phospho-D-ribosyl)-ATP + Diphosphate <=> ATP + 5-Phospho-alpha-D-ribose 1-diphosphate (R01071, EC 2.4.2.17). Catalysed by ATP phosphoribosyltransferase: hisG (PFY09_02220).
Step 2: 1-(5-Phospho-D-ribosyl)-ATP <=> Phosphoribosyl-AMP. 1-(5-Phospho-D-ribosyl)-ATP + H2O <=> Phosphoribosyl-AMP + Diphosphate (R04035, EC 3.6.1.31). Catalysed by phosphoribosyl-AMP cyclohydrolase / phosphoribosyl-ATP pyrophosphohydrolase: hisIE (PFY09_02255).
Step 3: Phosphoribosyl-AMP <=> 5-(5-Phospho-D-ribosylaminoformimino)-1-(5-phosphoribosyl)-imidazole-4-carboxamide. Phosphoribosyl-AMP + H2O <=> 5-(5-Phospho-D-ribosylaminoformimino)-1-(5-phosphoribosyl)-imidazole-4-carboxamide (R04037, EC 3.5.4.19). Catalysed by phosphoribosyl-AMP cyclohydrolase / phosphoribosyl-ATP pyrophosphohydrolase: hisIE.
Step 4: 5-(5-Phospho-D-ribosylaminoformimino)-1-(5-phosphoribosyl)-imidazole-4-carboxamide <=> N-(5'-Phospho-D-1'-ribulosylformimino)-5-amino-1-(5''-phospho-D-ribosyl)-4-imidazolecarboxamide (R04640, EC 5.3.1.16). Catalysed by phosphoribosylformimino-5-aminoimidazole carboxamide ribotide isomerase: hisA (PFY09_02245).
Step 5: N-(5'-Phospho-D-1'-ribulosylformimino)-5-amino-1-(5''-phospho-D-ribosyl)-4-imidazolecarboxamide <=> D-erythro-1-(Imidazol-4-yl)glycerol 3-phosphate. N-(5'-Phospho-D-1'-ribulosylformimino)-5-amino-1-(5''-phospho-D-ribosyl)-4-imidazolecarboxamide + L-Glutamine <=> D-erythro-1-(Imidazol-4-yl)glycerol 3-phosphate + 1-(5'-Phosphoribosyl)-5-amino-4-imidazolecarboxamide + L-Glutamate (R04558, EC 4.3.2.10). Catalysed by imidazole glycerol-phosphate synthase subunit HisF: hisF (PFY09_02250); imidazole glycerol-phosphate synthase subunit HisH: hisH (PFY09_02240).
Step 6: D-erythro-1-(Imidazol-4-yl)glycerol 3-phosphate <=> 3-(Imidazol-4-yl)-2-oxopropyl phosphate. D-erythro-1-(Imidazol-4-yl)glycerol 3-phosphate <=> 3-(Imidazol-4-yl)-2-oxopropyl phosphate + H2O (R03457, EC 4.2.1.19). Catalysed by imidazoleglycerol-phosphate dehydratase / histidinol-phosphatase: hisB (PFY09_02235).
Step 7: 3-(Imidazol-4-yl)-2-oxopropyl phosphate <=> L-Histidinol phosphate. L-Histidinol phosphate + 2-Oxoglutarate <=> 3-(Imidazol-4-yl)-2-oxopropyl phosphate + L-Glutamate (R03243, EC 2.6.1.9). Catalysed by histidinol-phosphate aminotransferase: hisC (PFY09_02230).
Step 8: L-Histidinol phosphate <=> L-Histidinol. L-Histidinol phosphate + H2O <=> L-Histidinol + Orthophosphate (R03013, EC 3.1.3.15). Catalysed by imidazoleglycerol-phosphate dehydratase / histidinol-phosphatase: hisB.
Step 9: L-Histidinol <=> L-Histidinal. L-Histidinol + NAD+ <=> L-Histidinal + NADH + H+ (R03012, EC 1.1.1.23). Catalysed by histidinol dehydrogenase: hisD (PFY09_02225).
Step 10: L-Histidinal <=> L-Histidine. L-Histidinal + H2O + NAD+ <=> L-Histidine + NADH + H+ (R01163, EC 1.1.1.23). Catalysed by histidinol dehydrogenase: hisD.

## Glycolysis (Embden-Meyerhof pathway), glucose => pyruvate (module M00001, complete in this genome)
Step 1: alpha-D-Glucose <=> alpha-D-Glucose 6-phosphate. ATP + alpha-D-Glucose <=> ADP + alpha-D-Glucose 6-phosphate (R01786, EC 2.7.1.2). Catalysed by glucokinase: PFY09_06430; glucokinase: PFY09_13505.
Step 2: alpha-D-Glucose 6-phosphate <=> D-Fructose 6-phosphate (R13199, EC 5.3.1.9). Catalysed by glucose-6-phosphate isomerase: pgi (PFY09_11770).
Step 3: D-Fructose 6-phosphate <=> D-Fructose 1,6-bisphosphate. ATP + D-Fructose 6-phosphate <=> ADP + D-Fructose 1,6-bisphosphate (R00756, EC 2.7.1.11). Catalysed by 6-phosphofructokinase 1: pfkA (PFY09_09215).
Step 4: D-Fructose 1,6-bisphosphate <=> Glycerone phosphate + D-Glyceraldehyde 3-phosphate (R01068, EC 4.1.2.13). Catalysed by fructose-bisphosphate aldolase, class II: fbaA (PFY09_12470).
Step 5: Glycerone phosphate <=> D-Glyceraldehyde 3-phosphate. D-Glyceraldehyde 3-phosphate <=> Glycerone phosphate (R01015, EC 5.3.1.1). Catalysed by triosephosphate isomerase (TIM): tpiA (PFY09_19740).
Step 6: D-Glyceraldehyde 3-phosphate <=> 3-Phospho-D-glyceroyl phosphate. D-Glyceraldehyde 3-phosphate + Orthophosphate + NAD+ <=> 3-Phospho-D-glyceroyl phosphate + NADH + H+ (R01061, EC 1.2.1.12). Catalysed by glyceraldehyde 3-phosphate dehydrogenase (phosphorylating): gap (PFY09_09220).
Step 7: 3-Phospho-D-glyceroyl phosphate <=> 3-Phospho-D-glycerate. Reaction R01512.
Step 8: 3-Phospho-D-glycerate <=> 2-Phospho-D-glycerate. 2-Phospho-D-glycerate <=> 3-Phospho-D-glycerate (R01518, EC 5.4.2.12). Catalysed by 2,3-bisphosphoglycerate-independent phosphoglycerate mutase: gpmI (PFY09_01690).
Step 9: 2-Phospho-D-glycerate <=> Phosphoenolpyruvate. 2-Phospho-D-glycerate <=> Phosphoenolpyruvate + H2O (R00658, EC 4.2.1.11). Catalysed by enolase 1/2/3: eno (PFY09_15265).
Step 10: Phosphoenolpyruvate <=> Pyruvate. ATP + Pyruvate <=> ADP + Phosphoenolpyruvate (R00200, EC 2.7.1.40). Catalysed by pyruvate kinase: pyk (PFY09_10025).

## De novo purine biosynthesis, PRPP + glutamine => IMP (module M00048, complete in this genome)
Step 1: 5-Phospho-alpha-D-ribose 1-diphosphate + L-Glutamine <=> 5-Phosphoribosylamine. 5-Phosphoribosylamine + Diphosphate + L-Glutamate <=> L-Glutamine + 5-Phospho-alpha-D-ribose 1-diphosphate + H2O (R01072, EC 2.4.2.14). Catalysed by amidophosphoribosyltransferase: purF (PFY09_02395).
Step 2: 5-Phosphoribosylamine <=> 5'-Phosphoribosylglycinamide. ATP + 5-Phosphoribosylamine + Glycine <=> ADP + Orthophosphate + 5'-Phosphoribosylglycinamide (R04144, EC 6.3.4.13). Catalysed by phosphoribosylamine---glycine ligase: purD (PFY09_00175).
Step 3: 5'-Phosphoribosylglycinamide <=> 5'-Phosphoribosyl-N-formylglycinamide. 10-Formyltetrahydrofolate + 5'-Phosphoribosylglycinamide <=> Tetrahydrofolate + 5'-Phosphoribosyl-N-formylglycinamide (R04325, EC 2.1.2.2). Catalysed by phosphoribosylglycinamide formyltransferase 1: purN (PFY09_00165).
Step 4: 5'-Phosphoribosyl-N-formylglycinamide <=> 2-(Formamido)-N1-(5'-phosphoribosyl)acetamidine. Reaction R04463.
Step 5: 2-(Formamido)-N1-(5'-phosphoribosyl)acetamidine <=> Aminoimidazole ribotide. ATP + 2-(Formamido)-N1-(5'-phosphoribosyl)acetamidine <=> ADP + Orthophosphate + Aminoimidazole ribotide (R04208, EC 6.3.3.1). Catalysed by phosphoribosylformylglycinamidine cyclo-ligase: purM (PFY09_00160).
Step 6: Aminoimidazole ribotide <=> 5-Carboxyamino-1-(5-phospho-D-ribosyl)imidazole. Reaction R07404.
Step 7: 5-Carboxyamino-1-(5-phospho-D-ribosyl)imidazole <=> 1-(5-Phospho-D-ribosyl)-5-amino-4-imidazolecarboxylate (R07405, EC 5.4.99.18). Catalysed by 5-(carboxyamino)imidazole ribonucleotide mutase: purE (PFY09_06395).
Step 8: 1-(5-Phospho-D-ribosyl)-5-amino-4-imidazolecarboxylate <=> 1-(5'-Phosphoribosyl)-5-amino-4-(N-succinocarboxamide)-imidazole. Reaction R04591.
Step 9: 1-(5'-Phosphoribosyl)-5-amino-4-(N-succinocarboxamide)-imidazole <=> 1-(5'-Phosphoribosyl)-5-amino-4-imidazolecarboxamide. 1-(5'-Phosphoribosyl)-5-amino-4-(N-succinocarboxamide)-imidazole <=> Fumarate + 1-(5'-Phosphoribosyl)-5-amino-4-imidazolecarboxamide (R04559, EC 4.3.2.2). Catalysed by adenylosuccinate lyase: purB (PFY09_04720).
Step 10: 1-(5'-Phosphoribosyl)-5-amino-4-imidazolecarboxamide <=> 1-(5'-Phosphoribosyl)-5-formamido-4-imidazolecarboxamide. 10-Formyltetrahydrofolate + 1-(5'-Phosphoribosyl)-5-amino-4-imidazolecarboxamide <=> Tetrahydrofolate + 1-(5'-Phosphoribosyl)-5-formamido-4-imidazolecarboxamide (R04560, EC 2.1.2.3). Catalysed by phosphoribosylaminoimidazolecarboxamide formyltransferase / IMP cyclohydrolase: purH (PFY09_00170).
Step 11: 1-(5'-Phosphoribosyl)-5-formamido-4-imidazolecarboxamide <=> IMP. IMP + H2O <=> 1-(5'-Phosphoribosyl)-5-formamido-4-imidazolecarboxamide (R01127, EC 3.5.4.10). Catalysed by phosphoribosylaminoimidazolecarboxamide formyltransferase / IMP cyclohydrolase: purH.

## Gluconeogenesis, oxaloacetate => fructose-6P (module M00003, complete in this genome)
Step 1: Oxaloacetate <=> Phosphoenolpyruvate. ATP + Oxaloacetate <=> ADP + Phosphoenolpyruvate + CO2 (R00341, EC 4.1.1.49). Catalysed by phosphoenolpyruvate carboxykinase (ATP): pckA (PFY09_14815).
Step 2: Phosphoenolpyruvate <=> 2-Phospho-D-glycerate. Reaction R00658 (eno), as in step 9 of module M00001.
Step 3: 2-Phospho-D-glycerate <=> 3-Phospho-D-glycerate. Reaction R01518 (gpmI), as in step 8 of module M00001.
Step 4: 3-Phospho-D-glycerate <=> 3-Phospho-D-glyceroyl phosphate. Reaction R01512.
Step 5: 3-Phospho-D-glyceroyl phosphate <=> D-Glyceraldehyde 3-phosphate. Reaction R01061 (gap), as in step 6 of module M00001.
Step 6: D-Glyceraldehyde 3-phosphate <=> Glycerone phosphate. Reaction R01015 (tpiA), as in step 5 of module M00001.
Step 7: Glycerone phosphate + D-Glyceraldehyde 3-phosphate <=> D-Fructose 1,6-bisphosphate. Reaction R01068 (fbaA), as in step 4 of module M00001.
Step 8: D-Fructose 1,6-bisphosphate <=> D-Fructose 6-phosphate. D-Fructose 1,6-bisphosphate + H2O <=> D-Fructose 6-phosphate + Orthophosphate (R00762, EC 3.1.3.11). Catalysed by fructose-1,6-bisphosphatase I: fbp (PFY09_19380).

## Citrate cycle, second carbon oxidation, 2-oxoglutarate => oxaloacetate (module M00011, complete in this genome)
Step 1: 2-Oxoglutarate + Enzyme N6-(lipoyl)lysine => [Dihydrolipoyllysine-residue succinyltransferase] S-succinyldihydrolipoyllysine. Reaction R00621 then R03316 or R01700.
Step 2: [Dihydrolipoyllysine-residue succinyltransferase] S-succinyldihydrolipoyllysine => Succinyl-CoA + Enzyme N6-(dihydrolipoyl)lysine. Succinyl-CoA + Enzyme N6-(dihydrolipoyl)lysine <=> CoA + [Dihydrolipoyllysine-residue succinyltransferase] S-succinyldihydrolipoyllysine (R02570, EC 2.3.1.61). Catalysed by 2-oxoglutarate dehydrogenase E2 component (dihydrolipoamide succinyltransferase): PFY09_03265.
Step 3: Enzyme N6-(dihydrolipoyl)lysine <=> Enzyme N6-(lipoyl)lysine. Enzyme N6-(dihydrolipoyl)lysine + NAD+ <=> Enzyme N6-(lipoyl)lysine + NADH + H+ (R07618, EC 1.8.1.4). Catalysed by dihydrolipoyl dehydrogenase: lpdA (PFY09_03615), lpdA (PFY09_05245).
Step 4: Succinyl-CoA <=> Succinate. ATP + Succinate + CoA <=> ADP + Orthophosphate + Succinyl-CoA (R00405, EC 6.2.1.5). Catalysed by succinyl-CoA synthetase alpha subunit: sucD (PFY09_07615); succinyl-CoA synthetase beta subunit: sucC (PFY09_09140).
Step 5: Succinate <=> Fumarate. Quinone + Succinate <=> Hydroquinone + Fumarate (R02164, EC 1.3.5.1). Catalysed by succinate dehydrogenase cytochrome b subunit: PFY09_10105.
Step 6: Fumarate <=> (S)-Malate. (S)-Malate <=> Fumarate + H2O (R01082, EC 4.2.1.2). Catalysed by fumarate hydratase, class II: fumC (PFY09_11970).
Step 7: (S)-Malate <=> Oxaloacetate. (S)-Malate + NAD+ <=> Oxaloacetate + NADH + H+ (R00342, EC 1.1.1.37). Catalysed by malate dehydrogenase: PFY09_07160. Alternatively: (S)-Malate + Quinone <=> Oxaloacetate + Hydroquinone (R00361, EC 1.1.5.4). Catalysed by malate dehydrogenase (quinone): mqo (PFY09_17635).

## Threonine biosynthesis, aspartate => homoserine => threonine (module M00018, complete in this genome)
Step 1: L-Aspartate <=> 4-Phospho-L-aspartate. ATP + L-Aspartate <=> ADP + 4-Phospho-L-aspartate (R00480, EC 2.7.2.4). Catalysed by bifunctional aspartokinase / homoserine dehydrogenase 1: thrA (PFY09_08925).
Step 2: 4-Phospho-L-aspartate <=> L-Aspartate 4-semialdehyde. L-Aspartate 4-semialdehyde + Orthophosphate + NADP+ <=> 4-Phospho-L-aspartate + NADPH + H+ (R02291, EC 1.2.1.11). Catalysed by aspartate-semialdehyde dehydrogenase: PFY09_14425.
Step 3: L-Aspartate 4-semialdehyde <=> L-Homoserine. L-Homoserine + NAD+ <=> L-Aspartate 4-semialdehyde + NADH + H+ (R01773, EC 1.1.1.3). Catalysed by bifunctional aspartokinase / homoserine dehydrogenase 1: thrA. Alternatively: L-Homoserine + NADP+ <=> L-Aspartate 4-semialdehyde + NADPH + H+ (R01775, EC 1.1.1.3). Catalysed by bifunctional aspartokinase / homoserine dehydrogenase 1: thrA.
Step 4: L-Homoserine <=> O-Phospho-L-homoserine. ATP + L-Homoserine <=> ADP + O-Phospho-L-homoserine (R01771, EC 2.7.1.39). Catalysed by homoserine kinase: PFY09_08930.
Step 5: O-Phospho-L-homoserine <=> L-Threonine. O-Phospho-L-homoserine + H2O <=> L-Threonine + Orthophosphate (R01466, EC 4.2.3.1). Catalysed by threonine synthase: thrC (PFY09_08935).

## Lycopene biosynthesis, geranylgeranyl-PP => lycopene (module M00097, complete in this genome)
Step 1: Geranylgeranyl diphosphate <=> Prephytoene diphosphate. 2 Geranylgeranyl diphosphate <=> Diphosphate + Prephytoene diphosphate (R02065, EC 2.5.1.32). Catalysed by 15-cis-phytoene synthase: PFY09_05655.
Step 2: Prephytoene diphosphate <=> 15-cis-Phytoene. Prephytoene diphosphate <=> Diphosphate + 15-cis-Phytoene (R04218, EC 2.5.1.32). Catalysed by 15-cis-phytoene synthase: PFY09_05655.
Step 3: 15-cis-Phytoene <=> 15,9'-dicis-Phytofluene. Reaction R09653.
Step 4: 15,9'-dicis-Phytofluene <=> 9,15,9'-tricis-zeta-Carotene. Reaction R09654.
Step 5: 9,15,9'-tricis-zeta-Carotene <=> 9,9'-dicis-zeta-Carotene. Reaction R09655.
Step 6: 9,9'-dicis-zeta-Carotene <=> 7,9,9'-tricis-Neurosporene. Reaction R09656.
Step 7: 7,9,9'-tricis-Neurosporene <=> 7,9,7',9'-tetracis-Lycopene. Reaction R09658.
Step 8: 7,9,7',9'-tetracis-Lycopene <=> Lycopene. Reaction R07512.
Step 9: From the product of step 2: 15-cis-Phytoene <=> all-trans-Phytofluene. 15-cis-Phytoene + Acceptor <=> all-trans-Phytofluene + Reduced acceptor (R09692, EC 1.3.99.28, 1.3.99.29, 1.3.99.31). Catalysed by phytoene desaturase: crtI (PFY09_05660).
Step 10: all-trans-Phytofluene <=> all-trans-zeta-Carotene. all-trans-Phytofluene + Acceptor <=> all-trans-zeta-Carotene + Reduced acceptor (R04787, EC 1.3.99.28, 1.3.99.29, 1.3.99.31). Catalysed by phytoene desaturase: crtI.
Step 11: all-trans-zeta-Carotene <=> all-trans-Neurosporene. all-trans-zeta-Carotene + Reduced acceptor + Oxygen <=> all-trans-Neurosporene + 2 H2O + Acceptor (R04798, EC 1.3.99.26, 1.3.99.28, 1.3.99.31). Catalysed by phytoene desaturase: crtI.
Step 12: all-trans-Neurosporene <=> Lycopene. all-trans-Neurosporene + Reduced acceptor + Oxygen <=> Lycopene + Acceptor + 2 H2O (R04800, EC 1.3.99.26, 1.3.99.31). Catalysed by phytoene desaturase: crtI.

## Glyoxylate cycle (module M00012, complete in this genome)
Step 1: Acetyl-CoA + Oxaloacetate <=> Citrate. Reaction R00351.
Step 2: Citrate <=> cis-Aconitate. Citrate <=> cis-Aconitate + H2O (R01325, EC 4.2.1.3). Catalysed by aconitate hydratase 2 / 2-methylisocitrate dehydratase: PFY09_11535; aconitate hydratase A / 2-methylisocitrate dehydratase: PFY09_11540.
Step 3: cis-Aconitate <=> Isocitrate. Isocitrate <=> cis-Aconitate + H2O (R01900, EC 4.2.1.3). Catalysed by aconitate hydratase 2 / 2-methylisocitrate dehydratase: PFY09_11535; aconitate hydratase A / 2-methylisocitrate dehydratase: PFY09_11540.
Step 4: Isocitrate <=> Glyoxylate. Isocitrate <=> Succinate + Glyoxylate (R00479, EC 4.1.3.1). Catalysed by isocitrate/methylisocitrate lyase: aceA (PFY09_08465).
Step 5: Acetyl-CoA + Glyoxylate <=> (S)-Malate. (S)-Malate + CoA <=> Acetyl-CoA + H2O + Glyoxylate (R00472, EC 2.3.3.9). Catalysed by malate synthase: aceB (PFY09_08470).
Step 6: (S)-Malate <=> Oxaloacetate. Reaction R00342 (PFY09_07160), as in step 7 of module M00011.

## Pentose phosphate pathway, oxidative phase, glucose-6P => ribulose-5P (module M00006, complete in this genome)
Step 1: beta-D-Glucose 6-phosphate <=> D-Glucono-1,5-lactone 6-phosphate. beta-D-Glucose 6-phosphate + NADP+ <=> D-Glucono-1,5-lactone 6-phosphate + NADPH + H+ (R02736, EC 1.1.1.363, 1.1.1.49). Catalysed by glucose-6-phosphate 1-dehydrogenase: zwf (PFY09_04155). Alternatively: beta-D-Glucose 6-phosphate + NAD+ <=> D-Glucono-1,5-lactone 6-phosphate + NADH + H+ (R10907, EC 1.1.1.363). Catalysed by glucose-6-phosphate 1-dehydrogenase: zwf.
Step 2: D-Glucono-1,5-lactone 6-phosphate <=> 6-Phospho-D-gluconate. D-Glucono-1,5-lactone 6-phosphate + H2O <=> 6-Phospho-D-gluconate (R02035, EC 3.1.1.31). Catalysed by 6-phosphogluconolactonase: pgl (PFY09_04150).
Step 3: 6-Phospho-D-gluconate <=> D-Ribulose 5-phosphate. 6-Phospho-D-gluconate + NADP+ <=> D-Ribulose 5-phosphate + CO2 + NADPH + H+ (R01528, EC 1.1.1.44). Catalysed by 6-phosphogluconate dehydrogenase: gndA (PFY09_04160). Alternatively: 6-Phospho-D-gluconate + NAD+ <=> D-Ribulose 5-phosphate + CO2 + NADH + H+ (R10221, EC 1.1.1.343). Catalysed by 6-phosphogluconate dehydrogenase: gndA.

## NAD biosynthesis, aspartate => quinolinate => NAD (module M00115, complete in this genome)
Step 1: L-Aspartate <=> Iminoaspartate. L-Aspartate + Oxygen <=> Iminoaspartate + Hydrogen peroxide (R00481, EC 1.4.3.16). Catalysed by L-aspartate oxidase: nadB (PFY09_14450).
Step 2: Iminoaspartate <=> Quinolinate. Quinolinate + 2 H2O + Orthophosphate <=> Iminoaspartate + Glycerone phosphate (R04292, EC 2.5.1.72). Catalysed by quinolinate synthase: nadA (PFY09_08920).
Step 3: Quinolinate <=> Nicotinate D-ribonucleotide. Nicotinate D-ribonucleotide + Diphosphate + CO2 <=> Quinolinate + 5-Phospho-alpha-D-ribose 1-diphosphate (R03348, EC 2.4.2.19). Catalysed by nicotinate-nucleotide pyrophosphorylase (carboxylating): nadC (PFY09_14440).
Step 4: Nicotinate D-ribonucleotide <=> Deamino-NAD+. ATP + Nicotinate D-ribonucleotide <=> Diphosphate + Deamino-NAD+ (R03005, EC 2.7.7.1, 2.7.7.18). Catalysed by nicotinate-nucleotide adenylyltransferase: nadD (PFY09_15360); HTH-type transcriptional regulator, transcriptional repressor of NAD biosynthesis genes: PFY09_13065.
Step 5: Deamino-NAD+ <=> NAD+. ATP + Deamino-NAD+ + Ammonia <=> AMP + Diphosphate + NAD+ (R00189, EC 6.3.1.5). Catalysed by NAD+ synthase: nadE (PFY09_07075).

## Coenzyme A biosynthesis, pantothenate => CoA (module M00120, complete in this genome)
Step 1: Pantothenate <=> D-4'-Phosphopantothenate. Reaction R03018.
Step 2: D-4'-Phosphopantothenate <=> (R)-4'-Phosphopantothenoyl-L-cysteine. CTP + D-4'-Phosphopantothenate + L-Cysteine <=> CMP + Diphosphate + (R)-4'-Phosphopantothenoyl-L-cysteine (R04231, EC 6.3.2.5). Catalysed by phosphopantothenoylcysteine decarboxylase / phosphopantothenate---cysteine ligase: coaBC (PFY09_13865).
Step 3: (R)-4'-Phosphopantothenoyl-L-cysteine <=> Pantetheine 4'-phosphate. (R)-4'-Phosphopantothenoyl-L-cysteine <=> Pantetheine 4'-phosphate + CO2 (R03269, EC 4.1.1.36). Catalysed by phosphopantothenoylcysteine decarboxylase / phosphopantothenate---cysteine ligase: coaBC.
Step 4: Pantetheine 4'-phosphate <=> Dephospho-CoA. ATP + Pantetheine 4'-phosphate <=> Diphosphate + Dephospho-CoA (R03035, EC 2.7.7.3). Catalysed by pantetheine-phosphate adenylyltransferase: coaD (PFY09_16435).
Step 5: Dephospho-CoA <=> CoA. ATP + Dephospho-CoA <=> ADP + CoA (R00130, EC 2.7.1.24). Catalysed by dephospho-CoA kinase: coaE (PFY09_10055).

## Glycine cleavage system (module M00621, complete in this genome)
Step 1: Glycine + Lipoylprotein <=> [Protein]-S8-aminomethyldihydrolipoyllysine + CO2 (R03425, EC 1.4.4.2). Catalysed by glycine cleavage system P protein (glycine dehydrogenase): gcvP (PFY09_04240).
Step 2: [Protein]-S8-aminomethyldihydrolipoyllysine + Tetrahydrofolate <=> Dihydrolipoylprotein + 5,10-Methylenetetrahydrofolate + Ammonia (R04125, EC 2.1.2.10). Catalysed by glycine cleavage system T protein (aminomethyltransferase): gcvT (PFY09_20735).
Step 3: Dihydrolipoylprotein <=> Lipoylprotein. Dihydrolipoylprotein + NAD+ <=> Lipoylprotein + NADH + H+ (R03815, EC 1.8.1.4). Catalysed by dihydrolipoyl dehydrogenase: lpdA.
Step 4: From the substrate of step 2: Glycine + Tetrahydrofolate <=> Ammonia + 5,10-Methylenetetrahydrofolate. Glycine + Tetrahydrofolate + NAD+ <=> 5,10-Methylenetetrahydrofolate + Ammonia + CO2 + NADH + H+ (R01221, EC 1.4.1.27). Catalysed by glycine cleavage system P protein (glycine dehydrogenase): gcvP; dihydrolipoyl dehydrogenase: lpdA; glycine cleavage system T protein (aminomethyltransferase): gcvT; glycine cleavage system H protein: gcvH (PFY09_16165).

## dTDP-L-Rha biosynthesis, Glc-1P => dTDP-L-Rha (module M00793, complete in this genome)
Step 1: D-Glucose 1-phosphate <=> dTDP-glucose. dTTP + D-Glucose 1-phosphate <=> Diphosphate + dTDP-glucose (R02328, EC 2.7.7.24). Catalysed by glucose-1-phosphate thymidylyltransferase: rfbA (PFY09_14750), PFY09_15665.
Step 2: dTDP-glucose <=> dTDP-4-oxo-6-deoxy-D-glucose. dTDP-glucose <=> dTDP-4-oxo-6-deoxy-D-glucose + H2O (R06513, EC 4.2.1.46). Catalysed by dTDP-glucose 4,6-dehydratase: rfbB (PFY09_14755).
Step 3: dTDP-4-oxo-6-deoxy-D-glucose <=> dTDP-4-dehydro-beta-L-rhamnose (R06514, EC 5.1.3.13). Catalysed by dTDP-4-dehydrorhamnose 3,5-epimerase: rfbC (PFY09_07690).
Step 4: dTDP-4-dehydro-beta-L-rhamnose <=> dTDP-L-rhamnose. dTDP-L-rhamnose + NADP+ <=> dTDP-4-dehydro-beta-L-rhamnose + NADPH + H+ (R02777, EC 1.1.1.133). Catalysed by dTDP-4-dehydrorhamnose reductase: rfbD (PFY09_11060).

## Lipoic acid biosynthesis, plants and bacteria, octanoyl-ACP => dihydrolipoyl-E2/H (module M00881, complete in this genome)
Step 1: Octanoyl-[acp] <=> [Lipoyl-carrier protein E2]-N6-octanoyl-L-lysine. Octanoyl-[acp] + Lipoyl-carrier protein E2 <=> [Lipoyl-carrier protein E2]-N6-octanoyl-L-lysine + Acyl-carrier protein (R12427, EC 2.3.1.181). Catalysed by lipoyl(octanoyl) transferase: lipB (PFY09_20495).
Step 2: [Lipoyl-carrier protein E2]-N6-octanoyl-L-lysine <=> Enzyme N6-(dihydrolipoyl)lysine. [Lipoyl-carrier protein E2]-N6-octanoyl-L-lysine + [Fe-S] cluster scaffold protein carrying a [4Fe-4S]2+ cluster + 2 S-Adenosyl-L-methionine + 2 Reduced [2Fe-2S] ferredoxin + 8 H+ <=> Enzyme N6-(dihydrolipoyl)lysine + [Fe-S] cluster scaffold protein + 2 Hydrogen sulfide + 4 Fe2+ + 2 L-Methionine + 2 5'-Deoxyadenosine + 2 Oxidized [2Fe-2S] ferredoxin (R12423, EC 2.8.1.8). Catalysed by lipoyl synthase: lipA (PFY09_06855).
Step 3: From the substrate of step 1: Octanoyl-[acp] <=> [Glycine cleavage system H]-N6-octanoyl-L-lysine. Octanoyl-[acp] + Glycine cleavage system H <=> [Glycine cleavage system H]-N6-octanoyl-L-lysine + Acyl-carrier protein (R12428, EC 2.3.1.181). Catalysed by lipoyl(octanoyl) transferase: lipB.
Step 4: [Glycine cleavage system H]-N6-octanoyl-L-lysine <=> Dihydrolipoylprotein. [Glycine cleavage system H]-N6-octanoyl-L-lysine + [Fe-S] cluster scaffold protein carrying a [4Fe-4S]2+ cluster + 2 S-Adenosyl-L-methionine + 2 Reduced [2Fe-2S] ferredoxin + 8 H+ <=> Dihydrolipoylprotein + [Fe-S] cluster scaffold protein + 2 Hydrogen sulfide + 4 Fe2+ + 2 L-Methionine + 2 5'-Deoxyadenosine + 2 Oxidized [2Fe-2S] ferredoxin (R12424, EC 2.8.1.8). Catalysed by lipoyl synthase: lipA.

## UDP-L-FucNAc biosynthesis, UDP-GlcNAc => UDP-L-FucNAc (module M00923, complete in this genome)
Step 1: UDP-N-acetyl-alpha-D-glucosamine <=> UDP-2-acetamido-2,6-dideoxy-beta-L-arabino-hexos-4-ulose. UDP-N-acetyl-alpha-D-glucosamine <=> UDP-2-acetamido-2,6-dideoxy-beta-L-arabino-hexos-4-ulose + H2O (R09697, EC 4.2.1.115). Catalysed by UDP-N-acetylglucosamine 4,6-dehydratase: PFY09_07725.
Step 2: UDP-2-acetamido-2,6-dideoxy-beta-L-arabino-hexos-4-ulose <=> UDP-2-acetamido-2,6-dideoxy-beta-L-lyxo-4-hexulose (R12553, EC 1.1.1.367). Catalysed by UDP-2-acetamido-2,6-beta-L-arabino-hexul-4-ose reductase: PFY09_07715.
Step 3: UDP-2-acetamido-2,6-dideoxy-beta-L-lyxo-4-hexulose <=> UDP-2-acetamido-2,6-dideoxy-beta-L-talose. UDP-2-acetamido-2,6-dideoxy-beta-L-lyxo-4-hexulose + NADPH + H+ <=> UDP-2-acetamido-2,6-dideoxy-beta-L-talose + NADP+ (R12552, EC 1.1.1.367). Catalysed by UDP-2-acetamido-2,6-beta-L-arabino-hexul-4-ose reductase: PFY09_07715.
